modelJoint_HS_ALL_c400 (opencobra/cobratoolbox): Oxidative Phosphorylation (part 1 of 2)
Organism: Bacteroides thetaiotaomicron VPI-5482
263 reactions and 592 genes.

reaction | equation | compartment | EC | gene rule | PMID
gamma-butyrobetainyl-CoA: carnitine CoA transferase | ECbbtcoa + ECcrn <=> ECcrncoa + ECgbbtn | cytosol | - | b0038 | -
carnitine-CoA racemase | ECcrncoa <=> ECcrndcoa | cytosol | - | b0036 | -
crotonobetainyl-CoA: carnitine CoA transferase | ECcrn + ECctbtcoa <=> ECcrncoa + ECctbt | cytosol | - | b0038 | -
Carnityl-CoA dehydratse | ECcrncoa <=> ECctbtcoa + ECh2o | cytosol | - | b0036 | -
2-deoxyglucose-6-phosphatase | EC2dg6p + ECh2o => EC2dg + ECpi | cytosol | - | b1727 | -
ATP synthase (four protons for one ATP) (periplasm) | ECadp [cytosol] + 4 ECh [compartment p] + ECpi [cytosol] <=> ECatp [cytosol] + 3 ECh [cytosol] + ECh2o [cytosol] | several | - | (b3731 and b3732 and b3733 and b3734 and b3735 and b3736 and b3737 and b3738) or (b3731 and b3732 and b3733 and b3734 and b3735 and b3736 and b3737 and b3738 and b3739) | -
Carnitine-CoA Ligase | ECatp + ECcoa + ECcrn => ECadp + ECcrncoa + ECpi | cytosol | - | b0037 | -
polyphosphate kinase | ECatp + ECppi <=> ECadp + ECpppi | cytosol | - | b2501 | -
polyphosphate kinase | ECatp + ECpi <=> ECadp + ECppi | cytosol | - | b2501 | -
D-Carnitine-CoA Ligase | ECatp + ECcoa + ECcrn-D => ECadp + ECcrndcoa + ECpi | cytosol | - | b0037 | -
Crotonobetaine-CoA Ligase | ECatp + ECcoa + ECctbt => ECadp + ECctbtcoa + ECpi | cytosol | - | b0037 | -
phosphoribulokinase | ECatp + ECr5p => ECadp + 2 ECh + ECr15bp | cytosol | - | b3355 | -
cytochrome oxidase bd (menaquinol-8: 2 protons) (periplasm) | 2 ECh [cytosol] + ECmql8 [cytosol] + 0.5 ECo2 [cytosol] => ECh2o [cytosol] + 2 ECh [compartment p] + ECmqn8 [cytosol] | several | - | b0978 and b0979 | -
pyruvate oxidase | ECh2o + ECpyr + ECq8 => ECac + ECco2 + ECq8h2 | cytosol | - | b0871 | -
cytochrome oxidase bd (ubiquinol-8: 2 protons) (periplasm) | 2 ECh [cytosol] + 0.5 ECo2 [cytosol] + ECq8h2 [cytosol] => ECh2o [cytosol] + 2 ECh [compartment p] + ECq8 [cytosol] | several | - | (b0978 and b0979) or (b0733 and b0734) | -
NAD(P) transhydrogenase (periplasm) | 2 ECh [compartment p] + ECnadh [cytosol] + ECnadp [cytosol] => 2 ECh [cytosol] + ECnad [cytosol] + ECnadph [cytosol] | several | - | b1602 and b1603 | -
cytochrome oxidase bo3 (ubiquinol-8: 4 protons) (periplasm) | 4 ECh [cytosol] + 0.5 ECo2 [cytosol] + ECq8h2 [cytosol] => ECh2o [cytosol] + 4 ECh [compartment p] + ECq8 [cytosol] | several | - | b0429 and b0430 and b0431 and b0432 | -
Trimethylamine N-oxide reductase (menaquinol 8) (periplasm) | ECh [compartment p] + ECmql8 [cytosol] + ECtmao [compartment p] => ECh2o [compartment p] + ECmqn8 [cytosol] + ECtma [compartment p] | several | - | (b1872 and b1873) or (b0996 and b0997) | -
Glucose dehydrogenase (ubiquinone-8 as acceptor) (periplasm) | ECglc-D [compartment p] + ECh2o [compartment p] + ECq8 [cytosol] => ECglcn [compartment p] + ECh [compartment p] + ECq8h2 [cytosol] | several | - | (b0124) or (b0837) | -
Trimethylamine N-oxide reductase (demethylmenaquinol 8) (periplasm) | EC2dmmql8 [cytosol] + ECh [compartment p] + ECtmao [compartment p] => EC2dmmq8 [cytosol] + ECh2o [compartment p] + ECtma [compartment p] | several | - | (b1872 and b1873) or (b0996 and b0997) | -
glycerol-3-phosphate dehydrogenase (demethylmenaquinone-8) | EC2dmmq8 + ECglyc3p => EC2dmmql8 + ECdhap | cytosol | - | b2241 and b2242 and b2243 | -
Dimethyl sulfoxide reductase (Demethylmenaquinol 8) | EC2dmmql8 + ECdmso => EC2dmmq8 + ECdms + ECh2o | cytosol | - | b0894 and b0895 and b0896 | -
Hydrogenase (Demethylmenaquinone-8: 2 protons) (periplasm) | EC2dmmq8 [cytosol] + 2 ECh [cytosol] + ECh2 [cytosol] => EC2dmmql8 [cytosol] + 2 ECh [compartment p] | several | - | (b0972 and b0973 and b0974) or (b2994 and b2997) | -
Dimethyl sulfoxide reductase (Demethylmenaquinol 8) (periplasm) | EC2dmmql8 [cytosol] + ECdmso [compartment p] => EC2dmmq8 [cytosol] + ECdms [compartment p] + ECh2o [compartment p] | several | - | b1872 and b1873 | -
NADH dehydrogenase (demethylmenaquinone-8 and 3 protons) (periplasm) | EC2dmmq8 [cytosol] + 4 ECh [cytosol] + ECnadh [cytosol] => EC2dmmql8 [cytosol] + 3 ECh [compartment p] + ECnad [cytosol] | several | - | b2276 and b2277 and b2278 and b2279 and b2280 and b2281 and b2282 and b2283 and b2284 and b2285 and b2286 and b2287 and b2288 | -
Trimethylamine N-oxide reductase (demethylmenaquinol 8) | EC2dmmql8 + ECh + ECtmao => EC2dmmq8 + ECh2o + ECtma | cytosol | - | b0894 and b0895 and b0896 | -
NADH dehydrogenase (demethylmenaquinone-8 and 0 protons) | EC2dmmq8 + ECh + ECnadh => EC2dmmql8 + ECnad | cytosol | - | b1109 | -
NAD transhydrogenase | ECnad + ECnadph => ECnadh + ECnadp | cytosol | - | (b3962) or (b1602 and b1603) | -
NADH dehydrogenase (menaquinone-8 and 0 protons) | ECh + ECmqn8 + ECnadh => ECmql8 + ECnad | cytosol | - | b1109 | -
Dimethyl sulfoxide reductase (Menaquinol 8) | ECdmso + ECmql8 => ECdms + ECh2o + ECmqn8 | cytosol | - | (b1587 and b1588 and b1589 and b1590) or (b0894 and b0895 and b0896) | -
Formate Dehydrogenase (menaquinone-8) (periplasm) | ECfor [compartment p] + 2 ECh [cytosol] + ECmqn8 [cytosol] => ECco2 [cytosol] + ECh [compartment p] + ECmql8 [cytosol] | several | - | (b1474 and b1475 and b1476) or (b3892 and b3893 and b3894) | -
Dimethyl sulfoxide reductase (Menaquinol 8) (periplasm) | ECdmso [compartment p] + ECmql8 [cytosol] => ECdms [compartment p] + ECh2o [compartment p] + ECmqn8 [cytosol] | several | - | b1872 and b1873 | -
glycerol-3-phosphate dehydrogenase (menaquinone-8) | ECglyc3p + ECmqn8 => ECdhap + ECmql8 | cytosol | - | b2241 and b2242 and b2243 | -
Nitrate reductase (Menaquinol-8) (periplasm) | 2 ECh [cytosol] + ECmql8 [cytosol] + ECno3 [cytosol] => ECh2o [cytosol] + 2 ECh [compartment p] + ECmqn8 [cytosol] + ECno2 [cytosol] | several | - | (b1465 and b1466 and b1467 and b1468) or (b1224 and b1225 and b1226 and b1227) | -
Hydrogenase (menaquinone8: 2 protons) (periplasm) | 2 ECh [cytosol] + ECh2 [cytosol] + ECmqn8 [cytosol] => 2 ECh [compartment p] + ECmql8 [cytosol] | several | - | (b0972 and b0973 and b0974) or (b2994 and b2997) | -
quinol monooxygenase (menaquinol 8) | ECmql8 + 2 ECo2 => 2 ECh + ECmqn8 + 2 ECo2s | cytosol | - | b3029 | -
formate dehydrogenase (quinone-8) (periplasm) | ECfor [compartment p] + 2 ECh [cytosol] + ECq8 [cytosol] => ECco2 [cytosol] + ECh [compartment p] + ECq8h2 [cytosol] | several | - | (b3892 and b3893 and b3894) or (b1474 and b1475 and b1476) | -
Nitrate reductase (Ubiquinol-8) (periplasm) | 2 ECh [cytosol] + ECno3 [cytosol] + ECq8h2 [cytosol] => ECh2o [cytosol] + 2 ECh [compartment p] + ECno2 [cytosol] + ECq8 [cytosol] | several | - | (b1465 and b1466 and b1467 and b1468) or (b1224 and b1225 and b1226 and b1227) | -
nitrite Reductase (NADH) | 5 ECh + 3 ECnadh + ECno2 => 2 ECh2o + 3 ECnad + ECnh4 | cytosol | - | b3365 and b3366 | -
glycerol-3-phosphate dehydrogenase (ubiquinone-8) | ECglyc3p + ECq8 => ECdhap + ECq8h2 | cytosol | - | (b2241 and b2242 and b2243) or (b3426) | -
quinol monooxygenase (Ubiquinol-8) | 2 ECo2 + ECq8h2 => 2 ECh + 2 ECo2s + ECq8 | cytosol | - | b3029 | -
hydrogenase (ubiquinone-8: 2 protons) (periplasm) | 2 ECh [cytosol] + ECh2 [cytosol] + ECq8 [cytosol] => 2 ECh [compartment p] + ECq8h2 [cytosol] | several | - | (b0972 and b0973 and b0974) or (b2994 and b2997) or (b2719 and b2720 and b2721 and b2722 and b2723 and b2724) | -
NADH dehydrogenase (ubiquinone-8 and 3 protons) (periplasm) | 4 ECh [cytosol] + ECnadh [cytosol] + ECq8 [cytosol] => 3 ECh [compartment p] + ECnad [cytosol] + ECq8h2 [cytosol] | several | - | b2276 and b2277 and b2278 and b2279 and b2280 and b2281 and b2282 and b2283 and b2284 and b2285 and b2286 and b2287 and b2288 | -
NADH dehydrogenase (menaquinone-8 and 3 protons) (periplasm) | 4 ECh [cytosol] + ECmqn8 [cytosol] + ECnadh [cytosol] => 3 ECh [compartment p] + ECmql8 [cytosol] + ECnad [cytosol] | several | - | b2276 and b2277 and b2278 and b2279 and b2280 and b2281 and b2282 and b2283 and b2284 and b2285 and b2286 and b2287 and b2288 | -
Trimethylamine N-oxide reductase (menaquinol 8) | ECh + ECmql8 + ECtmao => ECh2o + ECmqn8 + ECtma | cytosol | - | (b1587 and b1588 and b1589 and b1590) or (b0894 and b0895 and b0896) | -
L-Lactate dehydrogenase (menaquinone) | EClac-L + ECmqn8 => ECmql8 + ECpyr | cytosol | - | b3605 | -
NADPH Quinone Reductase (Menaquinone-8) | ECh + ECmqn8 + ECnadph => ECmql8 + ECnadp | cytosol | - | b3028 | -
NADH dehydrogenase (ubiquinone-8 ) | ECh + ECnadh + ECq8 => ECnad + ECq8h2 | cytosol | - | b1109 | -
NADPH Quinone Reductase (Ubiquinone-8) | ECh + ECnadph + ECq8 => ECnadp + ECq8h2 | cytosol | - | b3028 | -
NADPH Quinone Reductase (2-Demethylmenaquinone-8) | EC2dmmq8 + ECh + ECnadph => EC2dmmql8 + ECnadp | cytosol | - | b3028 | -
thioredoxin reductase (NADPH) | ECh + ECnadph + ECtrdox => ECnadp + ECtrdrd | cytosol | - | (b0888 and b3781) or (b2582) | -
D-lactate dehydrogenase | EClac-D + ECq8 => ECpyr + ECq8h2 | cytosol | - | b2133 | -
L-Lactate dehydrogenase (ubiquinone) | EClac-L + ECq8 => ECpyr + ECq8h2 | cytosol | - | b3605 | -
succinate dehydrogenase (irreversible) | ECq8 + ECsucc => ECfum + ECq8h2 | cytosol | - | b0721 and b0722 and b0723 and b0724 | -
gamma butyrobetainyl CoA carnitine CoA transferase | SEcrn + SEbbtcoa <=> SEgbbtn + SEcrncoa | cytosol | - | STM0072 | -
carnitine CoA racemase | SEcrncoa <=> SEcrnDcoa | cytosol | - | STM0070 | -
crotonobetainyl CoA carnitine CoA transferase | SEcrn + SEctbtcoa <=> SEcrncoa + SEctbt | cytosol | - | STM0072 | -
Carnityl CoA dehydratse | SEcrncoa <=> SEh2o + SEctbtcoa | cytosol | - | STM0070 | -
ATP synthase four protons for one ATP  periplasm | SEadp [cytosol] + SEpi [cytosol] + 4 SEh [compartment p] <=> SEh2o [cytosol] + SEatp [cytosol] + 3 SEh [cytosol] | several | - | ((STM3869 and STM3870 and STM3871) and (STM3864 and STM3865 and STM3866 and STM3867 and STM3868)) or ((STM3869 and STM3870 and STM3871) and (STM3864 and STM3865 and STM3866 and STM3867 and STM3868) and STM3872) | -
Carnitine CoA Ligase | SEatp + SEcoa + SEcrn => SEadp + SEpi + SEcrncoa | cytosol | - | STM0071 | -
polyphosphate kinase | SEatp + SEppi <=> SEadp + SEpppi | cytosol | - | STM2501 | -
polyphosphate kinase | SEatp + SEpi => SEadp + SEppi | cytosol | - | STM2501 | -
D Carnitine CoA Ligase | SEatp + SEcoa + SEcrn-D => SEadp + SEpi + SEcrnDcoa | cytosol | - | STM0071 | -
Crotonobetaine CoA Ligase | SEatp + SEcoa + SEctbt => SEadp + SEpi + SEctbtcoa | cytosol | - | STM0071 | -
pyruvate oxidase | SEh2o + SEpyr + SEq8 => SEco2 + SEac + SEq8h2 | cytosol | - | STM0935 | -
cytochrome oxidase bd ubiquinol 8 2 protons  periplasm | 2 SEh [cytosol] + 0.5 SEo2 [cytosol] + SEq8h2 [cytosol] => SEh2o [cytosol] + 2 SEh [compartment p] + SEq8 [cytosol] | several | - | (STM1792 and STM1793) or (STM0740 and STM0741) | -
NAD P transhydrogenase periplasm | 2 SEh [compartment p] + SEnadh [cytosol] + SEnadp [cytosol] => 2 SEh [cytosol] + SEnad [cytosol] + SEnadph [cytosol] | several | - | STM1480 and STM1479 | -
cytochrome oxidase bd menaquinol 8 2 protons  periplasm | 2 SEh [cytosol] + 0.5 SEo2 [cytosol] + SEmql8 [cytosol] => SEh2o [cytosol] + 2 SEh [compartment p] + SEmqn8 [cytosol] | several | - | STM1792 and STM1793 | -
Trimethylamine N oxide reductase menaquinol 8  periplasm | SEh [compartment p] + SEmql8 [cytosol] + SEtmao [compartment p] => SEh2o [compartment p] + SEmqn8 [cytosol] + SEtma [compartment p] | several | - | STM3823 and STM3822 | -
Glucose dehydrogenase ubiquinone 8 as acceptor  periplasm | SEh2o [compartment p] + SEq8 [cytosol] + SEglc-D [compartment p] => SEh [compartment p] + SEq8h2 [cytosol] + SEglcn [compartment p] | several | - | STM0861 or STM0169 | -
Trimethylamine N oxide reductase demethylmenaquinol 8  periplasm | SEh [compartment p] + SE2dmmql8 [cytosol] + SEtmao [compartment p] => SEh2o [compartment p] + SE2dmmq8 [cytosol] + SEtma [compartment p] | several | - | STM3823 and STM3822 | -
glycerol 3 phosphate dehydrogenase demethylmenaquinone 8 | SE2dmmq8 + SEglyc3p => SE2dmmql8 + SEdhap | cytosol | - | STM2284 and STM2285 and STM2286 | -
Dimethyl sulfoxide reductase Demethylmenaquinol 8 | SE2dmmql8 [cytosol] + SEdmso [compartment p] => SEh2o [compartment p] + SEdms [compartment p] + SE2dmmq8 [cytosol] | several | - | (STM0964 and STM0965 and STM0966) or (STM4305.S and STM4306 and STM4307) or (STM2528 and STM2530 and STM2529) | -
Hydrogenase Demethylmenaquinone 8 2 protons  periplasm | 2 SEh [cytosol] + SE2dmmq8 [cytosol] + SEh2 [cytosol] => 2 SEh [compartment p] + SE2dmmql8 [cytosol] | several | - | (STM1786 and STM1787 and STM1788) or (STM3147 and STM3150) or (STM1538 and STM1539) | -
Tetrathionate Dehydrogenase Demethylmenaquinol 8 periplasm | SE2dmmql8 [cytosol] + SEtet [compartment p] => 2 SEh [compartment p] + 2 SEtsul [compartment p] + SE2dmmq8 [cytosol] | several | - | STM1383 and STM1385 and STM1384 | -
NADH dehydrogenase demethylmenaquinone 8 3 protons  periplasm | 4 SEh [cytosol] + SEnadh [cytosol] + SE2dmmq8 [cytosol] => 3 SEh [compartment p] + SEnad [cytosol] + SE2dmmql8 [cytosol] | several | - | STM2316.S and STM2317 and STM2318 and STM2319 and STM2320 and STM2321 and STM2322 and STM2323.S and STM2324 and STM2325 and STM2326 and STM2327 and STM2328 | -
Thiosulfate Dehydrogenase Demethylmenaquinol 8  periplasm | 2 SEh [compartment p] + SE2dmmql8 [cytosol] + SEtsul [compartment p] => 2 SEh [cytosol] + SEso3 [compartment p] + SE2dmmq8 [cytosol] + SEh2s [compartment p] | several | - | STM2065 and STM2064 and STM2063 | -
NADH dehydrogenase demethylmenaquinone 8 0 protons | SEh + SEnadh + SE2dmmq8 => SEnad + SE2dmmql8 | cytosol | - | STM1211 | -
NAD transhydrogenase | SEnad + SEnadph => SEnadh + SEnadp | cytosol | - | STM4126 or (STM1480 and STM1479) | -
NADH dehydrogenase menaquinone 8 0 protons | SEh + SEnadh + SEmqn8 => SEnad + SEmql8 | cytosol | - | STM1211 | -
Dimethyl sulfoxide reductase Menaquinol 8 | SEmql8 [cytosol] + SEdmso [compartment p] => SEh2o [compartment p] + SEmqn8 [cytosol] + SEdms [compartment p] | several | - | (STM1499 and STM1498 and STM1497 and STM1496) or (STM0964 and STM0965 and STM0966) or (STM4305.S and STM4306 and STM4307) or (STM2528 and STM2530 and STM2529) | -
Formate Dehydrogenase menaquinone 8  periplasm | 2 SEh [cytosol] + SEmqn8 [cytosol] + SEfor [compartment p] => SEh [compartment p] + SEmql8 [cytosol] + SEco2 [compartment p] | several | - | (STM1570 and STM1569 and STM1568) or (STM4035 and STM4036 and STM4037) | -
Thiosulfate Dehydrogenase menaquinone 8  periplasm | 2 SEh [compartment p] + SEmql8 [cytosol] + SEtsul [compartment p] => 2 SEh [cytosol] + SEmqn8 [cytosol] + SEso3 [compartment p] + SEh2s [compartment p] | several | - | STM2065 and STM2064 and STM2063 | -
cytochrome oxidase bo3 ubiquinol 8 4 protons  periplasm | 4 SEh [cytosol] + 0.5 SEo2 [cytosol] + SEq8h2 [cytosol] => SEh2o [cytosol] + 4 SEh [compartment p] + SEq8 [cytosol] | several | - | STM0440 and STM0441 and STM0442 and STM0443 | -
Thiosulfate Dehydrogenase ubiquinone 8  periplasm | 2 SEh [compartment p] + SEq8h2 [cytosol] + SEtsul [compartment p] => 2 SEh [cytosol] + SEq8 [cytosol] + SEso3 [compartment p] + SEh2s [compartment p] | several | - | STM2065 and STM2064 and STM2063 | -
formate dehydrogenase quinone 8  periplasm | 2 SEh [cytosol] + SEq8 [cytosol] + SEfor [compartment p] => SEh [compartment p] + SEco2 [compartment p] + SEq8h2 [cytosol] | several | - | (STM4035 and STM4036 and STM4037) or (STM1570 and STM1569 and STM1568) | -
Nitrate reductase Ubiquinol 8  periplasm | 2 SEh [cytosol] + SEq8h2 [cytosol] + SEno3 [cytosol] => SEh2o [cytosol] + 2 SEh [compartment p] + SEq8 [cytosol] + SEno2 [cytosol] | several | - | (STM1580 and STM1579 and STM1578 and STM1577) or (STM1764 and STM1763 and STM1762 and STM1761) | -
nitrite Reductase NADH | 5 SEh + 3 SEnadh + SEno2 => 2 SEh2o + 3 SEnad + SEnh4 | cytosol | - | STM3474 and STM3475 | -
glycerol 3 phosphate dehydrogenase ubiquinone 8 | SEq8 + SEglyc3p => SEq8h2 + SEdhap | cytosol | - | (STM2284 and STM2285 and STM2286) or STM3526 | -
quinol monooxygenase Ubiquinol 8 | 2 SEo2 + SEq8h2 => 2 SEh + SEq8 + 2 SEo2s | cytosol | - | STM3180 | -
hydrogenase ubiquinone 8 2 protons  periplasm | 2 SEh [cytosol] + SEq8 [cytosol] + SEh2 [cytosol] => 2 SEh [compartment p] + SEq8h2 [cytosol] | several | - | (STM1786 and STM1787 and STM1788) or (STM3147 and STM3150) or (STM2847 and STM2848 and STM2849 and STM2850 and STM2851 and STM2852) or (STM1538 and STM1539) | -
Tetrathionate Dehydrogenase ubiquinone 8  periplasm | SEq8h2 [cytosol] + SEtet [compartment p] => 2 SEh [compartment p] + SEq8 [cytosol] + 2 SEtsul [compartment p] | several | - | STM1383 and STM1385 and STM1384 | -
D lactate dehydrogenase | SElac-D + SEq8 => SEpyr + SEq8h2 | cytosol | - | STM2167 | -
Trithionate Reductase | SEq8h2 [cytosol] + SEtton [extracellular space] => 4 SEh [cytosol] + SEq8 [cytosol] + SEso3 [extracellular space] + SEtsul [extracellular space] | several | - | STM1383 and STM1384 and STM1385 | -
Hydrogenase menaquinone8 2 protons  periplasm | 2 SEh [cytosol] + SEmqn8 [cytosol] + SEh2 [cytosol] => 2 SEh [compartment p] + SEmql8 [cytosol] | several | - | (STM1786 and STM1787 and STM1788) or (STM3147 and STM3150) or (STM1538 and STM1539) | -
Nitrate reductase Menaquinol 8  periplasm | 2 SEh [cytosol] + SEmql8 [cytosol] + SEno3 [cytosol] => SEh2o [cytosol] + 2 SEh [compartment p] + SEmqn8 [cytosol] + SEno2 [cytosol] | several | - | (STM1580 and STM1579 and STM1578 and STM1577) or (STM1764 and STM1763 and STM1762 and STM1761) | -
glycerol 3 phosphate dehydrogenase menaquinone 8 | SEmqn8 + SEglyc3p => SEmql8 + SEdhap | cytosol | - | STM2284 and STM2285 and STM2286 | -
quinol monooxygenase menaquinol 8 | 2 SEo2 + SEmql8 => 2 SEh + SEmqn8 + 2 SEo2s | cytosol | - | STM3180 | -
NADH dehydrogenase ubiquinone 8 3 protons  periplasm | 4 SEh [cytosol] + SEnadh [cytosol] + SEq8 [cytosol] => 3 SEh [compartment p] + SEnad [cytosol] + SEq8h2 [cytosol] | several | - | STM2316.S and STM2317 and STM2318 and STM2319 and STM2320 and STM2321 and STM2322 and STM2323.S and STM2324 and STM2325 and STM2326 and STM2327 and STM2328 | -
NADH dehydrogenase menaquinone 8 3 protons  periplasm | 4 SEh [cytosol] + SEnadh [cytosol] + SEmqn8 [cytosol] => 3 SEh [compartment p] + SEnad [cytosol] + SEmql8 [cytosol] | several | - | STM2316.S and STM2317 and STM2318 and STM2319 and STM2320 and STM2321 and STM2322 and STM2323.S and STM2324 and STM2325 and STM2326 and STM2327 and STM2328 | -
Tetrathionate Dehydrogenase menaquinone 8  periplasm | SEmql8 [cytosol] + SEtet [compartment p] => 2 SEh [compartment p] + SEmqn8 [cytosol] + 2 SEtsul [compartment p] | several | - | STM1383 and STM1385 and STM1384 | -
L Lactate dehydrogenase menaquinone | SEmqn8 + SElac-L => SEpyr + SEmql8 | cytosol | - | STM3694 | -
Trithionate Reductase | SEmql8 [cytosol] + SEtton [compartment p] => 4 SEh [cytosol] + SEmqn8 [cytosol] + SEtsul [compartment p] + SEso3 [compartment p] | several | - | STM1383 and STM1384 and STM1385 | -
NADH dehydrogenase ubiquinone 8 | SEh + SEnadh + SEq8 => SEnad + SEq8h2 | cytosol | - | STM1211 | -
NADPH Quinone Reductase Ubiquinone 8 | SEh + SEnadph + SEq8 => SEnadp + SEq8h2 | cytosol | - | STM3179 | -
NADPH Quinone Reductase Menaquinone 8 | SEh + SEnadph + SEmqn8 => SEnadp + SEmql8 | cytosol | - | STM3179 | -
NADPH Quinone Reductase 2 Demethylmenaquinone 8 | SEh + SEnadph + SE2dmmq8 => SEnadp + SE2dmmql8 | cytosol | - | STM3179 | -
thioredoxin reductase NADPH | SEh + SEnadph + SEtrdox => SEnadp + SEtrdrd | cytosol | - | (STM3915 and (STM0958 and STM0958)) or STM2649 | -
L Lactate dehydrogenase ubiquinone | SEq8 + SElac-L => SEpyr + SEq8h2 | cytosol | - | STM3694 | -
succinate dehydrogenase irreversible | SEq8 + SEsucc => SEfum + SEq8h2 | cytosol | - | STM0732 and STM0733 and STM0734 and STM0735 | -
gamma-butyrobetainyl-CoA: carnitine CoA transferase | ESbbtcoa + EScrn <=> EScrncoa + ESgbbtn | cytosol | - | ECs3376 | -
carnitine-CoA racemase | EScrncoa <=> EScrndcoa | cytosol | - | ECs3362 | -
crotonobetainyl-CoA: carnitine CoA transferase | EScrn + ESctbtcoa <=> EScrncoa + ESctbt | cytosol | - | ECs3377 | -
Carnityl-CoA dehydratse | EScrncoa <=> ESctbtcoa + ESh2o | cytosol | - | ECs3363 | -
2-deoxyglucose-6-phosphatase | ES2dg6p + ESh2o => ES2dg + ESpi | cytosol | - | ECs4898 | -
ATP synthase (four protons for one ATP) (periplasm) | ESadp [cytosol] + 4 ESh [compartment p] + ESpi [cytosol] <=> ESatp [cytosol] + 3 ESh [cytosol] + ESh2o [cytosol] | several | - | (ECs4673 and ECs4674 and ECs4675 and ECs4676 and ECs4677 and ECs4678 and ECs4679 and ECs4680) or (ECs4673 and ECs4674 and ECs4675 and ECs4676 and ECs4677 and ECs4678 and ECs4679 and ECs4680 and ECs4681) | -
Carnitine-CoA Ligase | ESatp + EScoa + EScrn => ESadp + EScrncoa + ESpi | cytosol | - | ECs3363 | -
polyphosphate kinase | ESatp + ESppi <=> ESadp + ESpppi | cytosol | - | ECs3363 | -
polyphosphate kinase | ESatp + ESpi <=> ESadp + ESppi | cytosol | - | ECs3363 | -
D-Carnitine-CoA Ligase | ESatp + EScoa + EScrn-D => ESadp + EScrndcoa + ESpi | cytosol | - | ECs3369 | -
Crotonobetaine-CoA Ligase | ESatp + EScoa + ESctbt => ESadp + ESctbtcoa + ESpi | cytosol | - | ECs3370 | -
phosphoribulokinase | ESatp + ESr5p => ESadp + 2 ESh + ESr15bp | cytosol | - | ECs4206 | -
cytochrome oxidase bd (menaquinol-8: 2 protons) (periplasm) | 2 ESh [cytosol] + ESmql8 [cytosol] + 0.5 ESo2 [cytosol] => ESh2o [cytosol] + 2 ESh [compartment p] + ESmqn8 [cytosol] | several | - | ECs1134 and ECs1135 | -
pyruvate oxidase | ESh2o + ESpyr + ESq8 => ESac + ESco2 + ESq8h2 | cytosol | - | ECs4436 | -
cytochrome oxidase bd (ubiquinol-8: 2 protons) (periplasm) | 2 ESh [cytosol] + 0.5 ESo2 [cytosol] + ESq8h2 [cytosol] => ESh2o [cytosol] + 2 ESh [compartment p] + ESq8 [cytosol] | several | - | (ECs1134 and ECs1135) or (ECs0768 and ECs0769) | -
NAD(P) transhydrogenase (periplasm) | 2 ESh [compartment p] + ESnadh [cytosol] + ESnadp [cytosol] => 2 ESh [cytosol] + ESnad [cytosol] + ESnadph [cytosol] | several | - | ECs2308 and ECs2309 | -
cytochrome oxidase bo3 (ubiquinol-8: 4 protons) (periplasm) | 4 ESh [cytosol] + 0.5 ESo2 [cytosol] + ESq8h2 [cytosol] => ESh2o [cytosol] + 4 ESh [compartment p] + ESq8 [cytosol] | several | - | ECs0483 and ECs0484 and ECs0485 and ECs0486 | -
Trimethylamine N-oxide reductase (menaquinol 8) (periplasm) | ESh [compartment p] + ESmql8 [cytosol] + EStmao [compartment p] => ESh2o [compartment p] + ESmqn8 [cytosol] + EStma [compartment p] | several | - | (ECs2582 and ECs2583) or (ECs1151 and ECs1152) | -
Glucose dehydrogenase (ubiquinone-8 as acceptor) (periplasm) | ESglc-D [compartment p] + ESh2o [compartment p] + ESq8 [cytosol] => ESglcn [compartment p] + ESh [compartment p] + ESq8h2 [cytosol] | several | - | (ECs0128) or (ECs0917) | -
Trimethylamine N-oxide reductase (demethylmenaquinol 8) (periplasm) | ES2dmmql8 [cytosol] + ESh [compartment p] + EStmao [compartment p] => ES2dmmq8 [cytosol] + ESh2o [compartment p] + EStma [compartment p] | several | - | (ECs2582 and ECs2583) or (ECs1151 and ECs1152) | -
glycerol-3-phosphate dehydrogenase (demethylmenaquinone-8) | ES2dmmq8 + ESglyc3p => ES2dmmql8 + ESdhap | cytosol | - | ECs3126 and ECs3127 and ECs3128 | -
Dimethyl sulfoxide reductase (Demethylmenaquinol 8) | ES2dmmql8 + ESdmso => ES2dmmq8 + ESdms + ESh2o | cytosol | - | ECs0979 and ECs0980 and ECs0981 | -
Hydrogenase (Demethylmenaquinone-8: 2 protons) (periplasm) | ES2dmmq8 [cytosol] + 2 ESh [cytosol] + ESh2 [cytosol] => ES2dmmql8 [cytosol] + 2 ESh [compartment p] | several | - | (ECs1128 and ECs1129 and ECs1130) or (ECs3879 and ECs3882) | -
Dimethyl sulfoxide reductase (Demethylmenaquinol 8) (periplasm) | ES2dmmql8 [cytosol] + ESdmso [compartment p] => ES2dmmq8 [cytosol] + ESdms [compartment p] + ESh2o [compartment p] | several | - | ECs2582 and ECs2583 | -
NADH dehydrogenase (demethylmenaquinone-8 and 3 protons) (periplasm) | ES2dmmq8 [cytosol] + 4 ESh [cytosol] + ESnadh [cytosol] => ES2dmmql8 [cytosol] + 3 ESh [compartment p] + ESnad [cytosol] | several | - | ECs3160 and ECs3161 and ECs3162 and ECs3163 and ECs3164 and ECs3165 and ECs3166 and ECs3167 and ECs3168 and ECs3169 and ECs3170 and ECs3171 and ECs3172 | -
Trimethylamine N-oxide reductase (demethylmenaquinol 8) | ES2dmmql8 + ESh + EStmao => ES2dmmq8 + ESh2o + EStma | cytosol | - | ECs0979 and ECs0980 and ECs0981 | -
NADH dehydrogenase (demethylmenaquinone-8 and 0 protons) | ES2dmmq8 + ESh + ESnadh => ES2dmmql8 + ESnad | cytosol | - | ECs4751 | -
NAD transhydrogenase | ESnad + ESnadph => ESnadh + ESnadp | cytosol | - | (ECs4891) or (ECs2308 and ECs2309) | -
NADH dehydrogenase (menaquinone-8 and 0 protons) | ESh + ESmqn8 + ESnadh => ESmql8 + ESnad | cytosol | - | ECs4751 | -
Dimethyl sulfoxide reductase (Menaquinol 8) | ESdmso + ESmql8 => ESdms + ESh2o + ESmqn8 | cytosol | - | (ECs2293 and ECs2294 and ECs2295 and ECs2296) or (ECs0979 and ECs0980 and ECs0981) or (ECs3384) | -
Formate Dehydrogenase (menaquinone-8) (periplasm) | ESfor [compartment p] + 2 ESh [cytosol] + ESmqn8 [cytosol] => ESco2 [cytosol] + ESh [compartment p] + ESmql8 [cytosol] | several | - | (ECs2078 and ECs2079 and ECs2080) or (ECs4818 and ECs4819 and ECs4820) | -
Dimethyl sulfoxide reductase (Menaquinol 8) (periplasm) | ESdmso [compartment p] + ESmql8 [cytosol] => ESdms [compartment p] + ESh2o [compartment p] + ESmqn8 [cytosol] | several | - | ECs2582 and ECs2583 | -
glycerol-3-phosphate dehydrogenase (menaquinone-8) | ESglyc3p + ESmqn8 => ESdhap + ESmql8 | cytosol | - | ECs3126 and ECs3127 and ECs3128 | -
Nitrate reductase (Menaquinol-8) (periplasm) | 2 ESh [cytosol] + ESmql8 [cytosol] + ESno3 [cytosol] => ESh2o [cytosol] + 2 ESh [compartment p] + ESmqn8 [cytosol] + ESno2 [cytosol] | several | - | (ECs2068 and ECs2069 and ECs2070 and ECs2071) or (ECs1729 and ECs1730 and ECs1731 and ECs1732) | -
Hydrogenase (menaquinone8: 2 protons) (periplasm) | 2 ESh [cytosol] + ESh2 [cytosol] + ESmqn8 [cytosol] => 2 ESh [compartment p] + ESmql8 [cytosol] | several | - | (ECs1128 and ECs1129 and ECs1130) or (ECs3879 and ECs3882) | -
quinol monooxygenase (menaquinol 8) | ESmql8 + 2 ESo2 => 2 ESh + ESmqn8 + 2 ESo2s | cytosol | - | ECs3911 | -
formate dehydrogenase (quinone-8) (periplasm) | ESfor [compartment p] + 2 ESh [cytosol] + ESq8 [cytosol] => ESco2 [cytosol] + ESh [compartment p] + ESq8h2 [cytosol] | several | - | (ECs4818 and ECs4819 and ECs4820) or (ECs2078 and ECs2079 and ECs2080) | -
Nitrate reductase (Ubiquinol-8) (periplasm) | 2 ESh [cytosol] + ESno3 [cytosol] + ESq8h2 [cytosol] => ESh2o [cytosol] + 2 ESh [compartment p] + ESno2 [cytosol] + ESq8 [cytosol] | several | - | (ECs2068 and ECs2069 and ECs2070 and ECs2071) or (ECs1729 and ECs1730 and ECs1731 and ECs1732) | -
nitrite Reductase (NADH) | 5 ESh + 3 ESnadh + ESno2 => 2 ESh2o + 3 ESnad + ESnh4 | cytosol | - | ECs4216 and ECs4217 | -
glycerol-3-phosphate dehydrogenase (ubiquinone-8) | ESglyc3p + ESq8 => ESdhap + ESq8h2 | cytosol | - | (ECs3126 and ECs3127 and ECs3128) or (ECs4269) | -
quinol monooxygenase (Ubiquinol-8) | 2 ESo2 + ESq8h2 => 2 ESh + 2 ESo2s + ESq8 | cytosol | - | ECs3911 | -
hydrogenase (ubiquinone-8: 2 protons) (periplasm) | 2 ESh [cytosol] + ESh2 [cytosol] + ESq8 [cytosol] => 2 ESh [compartment p] + ESq8h2 [cytosol] | several | - | (ECs1128 and ECs1129 and ECs1130) or (ECs3879 and ECs3882) or (ECs3575 and ECs3576 and ECs3577 and ECs3578 and ECs3579 and ECs3580) | -
NADH dehydrogenase (ubiquinone-8 and 3 protons) (periplasm) | 4 ESh [cytosol] + ESnadh [cytosol] + ESq8 [cytosol] => 3 ESh [compartment p] + ESnad [cytosol] + ESq8h2 [cytosol] | several | - | ECs3160 and ECs3161 and ECs3162 and ECs3163 and ECs3164 and ECs3165 and ECs3166 and ECs3167 and ECs3168 and ECs3169 and ECs3170 and ECs3171 and ECs3172 | -
NADH dehydrogenase (menaquinone-8 and 3 protons) (periplasm) | 4 ESh [cytosol] + ESmqn8 [cytosol] + ESnadh [cytosol] => 3 ESh [compartment p] + ESmql8 [cytosol] + ESnad [cytosol] | several | - | ECs3160 and ECs3161 and ECs3162 and ECs3163 and ECs3164 and ECs3165 and ECs3166 and ECs3167 and ECs3168 and ECs3169 and ECs3170 and ECs3171 and ECs3172 | -
Trimethylamine N-oxide reductase (menaquinol 8) | ESh + ESmql8 + EStmao => ESh2o + ESmqn8 + EStma | cytosol | - | (ECs2293 and ECs2294 and ECs2295 and ECs2296) or (ECs0979 and ECs0980 and ECs0981) | -
L-Lactate dehydrogenase (menaquinone) | ESlac-L + ESmqn8 => ESmql8 + ESpyr | cytosol | - | NONE | -
NADPH Quinone Reductase (Menaquinone-8) | ESh + ESmqn8 + ESnadph => ESmql8 + ESnadp | cytosol | - | ECs3910 | -